AGORA2 Escherichia coli KTE17: Pentose phosphate pathway
Organism: Escherichia coli KTE17
32 reactions and 54 genes.

1. 5-dehydro-D-gluconate reductase (5DGLCNR), EC 1.1.1.69
   5-Dehydro-D-gluconate + H+ + NADPH <-> D-gluconate + NADP+  (cytosol)
   Genes: WE1_RS20325 or WP_001523839.1
   MetaNetX MNXR7181

2. Gluconate dehydratase (GLCND), EC 4.2.1.39
   D-gluconate -> 2-Dehydro-3-deoxy-D-gluconate + H2O  (cytosol)
   Genes: WP_001525733.1
   MetaNetX MNXR7637

3. gluconokinase (GNK), EC 2.7.1.12
   ATP + D-gluconate -> 6-Phospho-D-gluconate + ADP + H+  (cytosol)
   Genes: (WP_000108320.1 or WE1_RS03310 or WE1_RS20315) or (WP_000108320.1 or WE1_RS20315 or WE1_RS03310)
   Rhea 19436; KEGG R01737; MetaNetX MNXR100390

4. 6-phosphogluconate dehydratase (EDD), EC 4.2.1.12
   6-Phospho-D-gluconate -> 2-Dehydro-3-deoxy-D-gluconate 6-phosphate + H2O  (cytosol)
   Genes: 1169336.3.2366_2.peg
   MetaNetX MNXR1874

5. 2-dehydro-3-deoxy-phosphogluconate aldolase (EDA), EC 4.1.2.14
   2-Dehydro-3-deoxy-D-gluconate 6-phosphate -> Glyceraldehyde 3-phosphate + Pyruvate  (cytosol)

6. 2-Deoxy-D-ribose-5-phosphate acetaldehyde-lyase (DRPAr), EC 4.1.2.4
   2-deoxy-D-ribose 5-phosphate(2-) <-> Acetaldehyde + Glyceraldehyde 3-phosphate  (cytosol)
   Genes: WE1_RS19810
   MetaNetX MNXR50871

7. Transaldolase (TALA), EC 2.2.1.2
   Glyceraldehyde 3-phosphate + Sedoheptulose 7-phosphate <-> D-Erythrose 4-phosphate + D-Fructose 6-phosphate  (cytosol)
   Genes: 1169336.3.1391_41.peg or 1169336.3.3054_41.peg or 1169336.3.628_41.peg
   KEGG R01827; MetaNetX MNXR104715

8. Sedoheptulose 1,7-bisphosphate D-glyceraldehyde-3-phosphate-lyase (FBA3), EC 4.1.2.13
   Sedoheptulose 1,7-bisphosphate <-> Dihydroxyacetone phosphate + D-Erythrose 4-phosphate  (cytosol)
   Genes: WE1_RS05975 or WE1_RS10045 or WP_000440772.1
   MetaNetX MNXR2186

9. Transketolase (TKT2), EC 2.2.1.1
   D-Erythrose 4-phosphate + D-xylulose 5-phosphate(2-) <-> D-Fructose 6-phosphate + Glyceraldehyde 3-phosphate  (cytosol)
   Genes: 1169336.3.3055_42.peg or 1169336.3.3507_42.peg or 1169336.3.4464_42.peg
   KEGG R01830; MetaNetX MNXR104869

10. D-xylulose-5-phosphate:thiamin diphosphate glycolaldehydetransferase (TDPGAT)
   H+ + Thiamine diphosphate + D-xylulose 5-phosphate(2-) <-> alpha,beta-Dihydroxyethyl-ThDP + Glyceraldehyde 3-phosphate  (cytosol)
   Genes: WP_000006816.1

11. Transketolase (TKT1), EC 2.2.1.1
   alpha-D-Ribose 5-phosphate + D-xylulose 5-phosphate(2-) <-> Glyceraldehyde 3-phosphate + Sedoheptulose 7-phosphate  (cytosol)
   Genes: 1169336.3.3055_42.peg or 1169336.3.3507_42.peg or 1169336.3.4464_42.peg
   MetaNetX MNXR104868

12. ATPSedoheptulose 7-phosphate 1-phosphotransferase (PFK_3), EC 2.7.1.11
   ATP + Sedoheptulose 7-phosphate -> ADP + H+ + Sedoheptulose 1,7-bisphosphate  (cytosol)
   Genes: WE1_RS00770
   MetaNetX MNXR4174

13. Phosphogluconate Dehydrogenase (GND), EC 1.1.1.351, 1.1.1.44
   6-Phospho-D-gluconate + NADP+ -> CO2 + NADPH + D-ribulose 5-phosphate(2-)  (cytosol)
   Genes: 1169336.3.2594_18.peg
   Rhea 10119; KEGG R01528; MetaNetX MNXR100389

14. Ribulose 5-Phosphate 3-Epimerase (RPE), EC 5.1.3.1
   D-ribulose 5-phosphate(2-) <-> D-xylulose 5-phosphate(2-)  (cytosol)
   Genes: (WP_001524948.1 or WE1_RS10620 or WP_000816280.1 or WE1_RS03575) or (WP_001100804.1 or WE1_RS10305)
   KEGG R01529; MetaNetX MNXR104083

15. Ribose-5-Phosphate Isomerase (RPI), EC 5.3.1.6
   alpha-D-Ribose 5-phosphate <-> D-ribulose 5-phosphate(2-)  (cytosol)
   Genes: 1169336.3.2541_40.peg or 1169336.3.300_40.peg
   MetaNetX MNXR104084

16. Deoxyribokinase (DRBK), EC 2.7.1.15
   ATP + 2-deoxy-D-ribose -> 2-deoxy-D-ribose 5-phosphate(2-) + ADP + H+  (cytosol)
   Genes: WP_000285500.1 or WE1_RS01685 or WP_000621625.1 or WE1_RS19385 or WP_001490644.1
   Rhea 30874; KEGG R02750; MetaNetX MNXR97781

17. 2-Deoxy-D-Ribose 1-Phosphate 1, 5-Phosphomutase Ec:5.4.2.7 (r0570)
   2-Deoxy-D-ribose 1-phosphate <-> 2-deoxy-D-ribose 5-phosphate(2-)  (cytosol)
   Genes: (WP_000816460.1 or WE1_RS19800 or WP_000090646.1) or WE1_RS20945
   MetaNetX MNXR4396

18. glucose 6-phosphate dehydrogenase (G6PDH2)
   D-Glucose 6-phosphate + NADP+ -> 6-phospho-D-glucono-1,5-lactone + H+ + NADPH  (cytosol)
   Genes: WP_000301727.1 or WE1_RS11460

19. 6-Phosphogluconolactonase (PGL), EC 3.1.1.31
   6-phospho-D-glucono-1,5-lactone + H2O -> 6-Phospho-D-gluconate + H+  (cytosol)
   Genes: 1169336.3.1331_32.peg
   Rhea 12559; KEGG R02035; MetaNetX MNXR102539

20. Glucose dehydrogenase (ubiquinone-8 as acceptor), periplasmatic (GLCDepp)
   D-glucose [periplasm] + H2O [periplasm] + Ubiquinone-8 [cytosol] -> D-gluconate [periplasm] + H+ [periplasm] + Ubiquinol-8 [cytosol]

21. D-glucose:ubiquinone oxidoreductase (GLUORi)
   D-glucose + Ubiquinone-8 -> Gluconolactone + Ubiquinol-8  (cytosol)
   Genes: WP_001523987.1

22. beta-D-Glucose:quinone 1-oxoreductase (menaquinone) (GNOXmq)
   beta D-glucose + Menaquinone 8 <-> Gluconolactone + Menaquinol 8  (cytosol)
   Genes: 1169336.3.755_17.peg

23. beta-D-Glucose:quinone 1-oxoreductase (ubiquinone), irreversible (GNOXuqi)
   beta D-glucose + Ubiquinone-8 -> Gluconolactone + Ubiquinol-8  (cytosol)
   Genes: 1169336.3.755_17.peg

24. ATP:Sedoheptulose 1-Phosphotransferase (HMR_9800), EC 2.7.1.3
   Sedoheptulose + ATP <-> Sedoheptulose 1-phosphate + ADP + H+  (cytosol)
   Genes: WE1_RS21955
   KEGG R03819

25. L-idonate 5-dehydrogenase (IDOND), EC 1.1.1.264
   5-Dehydro-D-gluconate + H+ + NADH <-> L-Idonate + NAD+  (cytosol)
   Genes: (WE1_RS20320 or WP_001523837.1) or (WE1_RS20320 or WP_001523837.1)
   MetaNetX MNXR21918

26. L-indonate 5-dehydrogenase (NADP) (IDOND2), EC 1.1.1.264
   5-Dehydro-D-gluconate + H+ + NADPH -> L-Idonate + NADP+  (cytosol)
   Genes: (WP_001523837.1 or WE1_RS20320) or (WP_001523837.1 or WE1_RS20320)
   MetaNetX MNXR6719

27. Phosphopentomutase (PPM), EC 5.4.2.-, 5.4.2.2, 5.4.2.7
   alpha-D-Ribose 1-phosphate <-> alpha-D-Ribose 5-phosphate  (cytosol)
   Genes: (WP_000090646.1 or WP_000816460.1 or WE1_RS19800) or (WE1_RS13505 or WP_000775772.1) or WE1_RS20945
   MetaNetX MNXR103115

28. Phosphoribosylpyrophosphate Synthetase (PRPPS), EC 2.7.6.1
   ATP + alpha-D-Ribose 5-phosphate <-> AMP + H+ + 5-Phospho-alpha-D-ribose 1-diphosphate  (cytosol)
   Genes: WP_001298109.1 or WE1_RS14065
   MetaNetX MNXR103215

29. Ribokinase (RBK), EC 2.7.1.15
   ATP + D-ribose -> ADP + H+ + alpha-D-Ribose 5-phosphate  (cytosol)
   Genes: WE1_RS19385 or WP_000621625.1 or WP_000285500.1 or WE1_RS01685 or WP_001490644.1
   MetaNetX MNXR103431

30. D-Ribulokinase (RBK_D), EC 2.7.1.47
   ATP + D-ribulose -> ADP + H+ + D-ribulose 5-phosphate(2-)  (cytosol)
   Genes: (WP_001523939.1 or WE1_RS19395) or (WE1_RS10010 or WP_001525017.1)

31. L-ribulokinase (L-ribulose) (RBK_L1), EC 2.7.1.16
   ATP + L-Ribulose -> ADP + H+ + L-Ribulose 5-phosphate  (cytosol)
   Genes: WP_001523939.1 or WE1_RS19395
   MetaNetX MNXR5448

32. Xylulokinase (XYLK), EC 2.7.1.17
   ATP + D-xylulose -> ADP + H+ + D-xylulose 5-phosphate(2-)  (cytosol)
   Genes: WE1_RS02655
   KEGG R01639; MetaNetX MNXR105255

Genes: WE1_RS20325, WP_001523839.1, WP_000285500.1, WE1_RS01685, WP_000621625.1, WE1_RS19385, WP_001490644.1, WE1_RS19810, 1169336.3.2366_2.peg, WE1_RS05975, WE1_RS10045, WP_000440772.1, WP_000301727.1, WE1_RS11460, WP_001525733.1, WP_001523987.1, 1169336.3.2594_18.peg, WP_000108320.1, WE1_RS03310, WE1_RS20315, 1169336.3.755_17.peg, WE1_RS21955, WE1_RS20320, WP_001523837.1, WE1_RS00770, 1169336.3.1331_32.peg, WP_000090646.1, WP_000816460.1, WE1_RS19800, WE1_RS13505, WP_000775772.1, WE1_RS20945, WP_001298109.1, WE1_RS14065, WP_001523939.1, WE1_RS19395, WE1_RS10010, WP_001525017.1, WP_001524948.1, WE1_RS10620, WP_000816280.1, WE1_RS03575, WP_001100804.1, WE1_RS10305, 1169336.3.2541_40.peg, 1169336.3.300_40.peg, 1169336.3.1391_41.peg, 1169336.3.3054_41.peg, 1169336.3.628_41.peg, WP_000006816.1, 1169336.3.3055_42.peg, 1169336.3.3507_42.peg, 1169336.3.4464_42.peg, WE1_RS02655